Cardiolipin Biosynthesis CL(i-12:0/i-16:0/i-17:0/a-21:0)[rac] (SMP0442826)

Organism: Homo sapiens
Category: Metabolite Pathway / Metabolic

Description:
Cardiolipin (CL) is an important component of the inner mitochondrial membrane where it constitutes about 20% of the total lipid composition. It is essential for the optimal function of numerous enzymes that are involved in mitochondrial energy metabolism (Wikipedia). Cardiolipin biosynthesis occurs mainly in the mitochondria, but there also exists an alternative synthesis route for CDP-diacylglycerol that takes place in the endoplasmic reticulum. This second route may supplement this pathway. All membrane-localized enzymes are coloured dark green in the image. First, dihydroxyacetone phosphate (or glycerone phosphate) from glycolysis is used by the cytosolic enzyme glycerol-3-phosphate dehydrogenase [NAD(+)] to synthesize sn-glycerol 3-phosphate. Second, the mitochondrial outer membrane enzyme glycerol-3-phosphate acyltransferase esterifies an acyl-group to the sn-1 position of sn-glycerol 3-phosphate to form 1-acyl-sn-glycerol 3-phosphate (lysophosphatidic acid or LPA). Third, the enzyme 1-acyl-sn-glycerol-3-phosphate acyltransferase converts LPA into phosphatidic acid (PA or 1,2-diacyl-sn-glycerol 3-phosphate) by esterifying an acyl-group to the sn-2 position of the glycerol backbone. PA is then transferred to the inner mitochondrial membrane to continue cardiolipin synthesis. Fourth, magnesium-dependent phosphatidate cytidylyltransferase catalyzes the conversion of PA into CDP-diacylglycerol. Fifth, CDP-diacylglycerol--glycerol-3-phosphate 3-phosphatidyltransferase synthesizes phosphatidylglycerophosphate (PGP). Sixth, phosphatidylglycerophosphatase and protein-tyrosine phosphatase dephosphorylates PGP to form phosphatidylglycerol (PG). Last, cardiolipin synthase catalyzes the synthesis of cardiolipin by transferring a phosphatidyl group from a second CDP-diacylglycerol to PG. It requires a divalent metal cation cofactor.

References:
PMID 16678169, PMID 21173190, PMID 22409430, PMID 16460752, PMID 24549054, PMID 7772607, PMID 14702039, PMID 17974005